# Two-component system - Rhodococcus sp. ZPP
KEGG pathway rhzp02020
Organism: Rhodococcus sp. ZPP (Prokaryotes > Bacteria > Actinomycetota > Rhodococcus)
Derived from the reference map by orthology, which does not show that the pathway is active here.
Only part of this genome's gene assignments is listed here.
Class: Environmental Information Processing > Signal transduction

Interactions and regulation (reference wiring, genes placed by orthology):
- Orthophosphate is linked to HYG77_08090 [senX3] (relation type not given).
- Oxygen is linked to HYG77_09290 [prrB] (relation type not given).

Genes:
- HYG77_20865: acetyl-CoA C-acetyltransferase [K00626; EC 2.3.1.9]
- HYG77_24445: acetyl-CoA C-acetyltransferase [K00626; EC 2.3.1.9]
- HYG77_28965: [protein-PII] uridylyltransferase [K00990; EC 2.7.7.59]
- HYG77_18545: alkaline phosphatase D family protein [K01113; EC 3.1.3.1]
- glsA (HYG77_29930): glutaminase [K01425; EC 3.5.1.2]
- pstS (HYG77_09925): phosphate transport system substrate-binding protein [K02040]
- HYG77_08380: short-chain fatty acid transporter [K02106]
- uraH (HYG77_11895): 5-hydroxyisourate hydrolase [K07127; EC 3.5.2.17]
- HYG77_09290: HAMP domain-containing histidine kinase [K07655; EC 2.7.13.3]
- HYG77_08090: sensor histidine kinase [K07768; EC 2.7.13.3]
- HYG77_29265: tripartite tricarboxylate transporter permease [K07793]
